Thiamin biosynthesis in Deinococcus radiodurans R1 = ATCC 13939 = DSM 20539
Subsystem of Deinococcus radiodurans R1 SEED model (ModelSEED/ProjectNotebooks), a genome-scale metabolic model of Deinococcus radiodurans R1 = ATCC 13939 = DSM 20539. It holds 4 reactions and 3 genes.

reaction | equation | compartment | EC | gene rule | PMID
4-amino-5-hydroxymethyl-2-methylpyrimidine synthetase | H2O + AIR <-> 0.5 O2 + Phosphate + 2 H+ + Glycolaldehyde + Toxopyrimidine | cytosol | - | peg.2989 | -
ATP:4-amino-5-hydroxymethyl-2-methylpyrimidine 5-phosphotransferase | ATP + Toxopyrimidine <-> ADP + 4-Amino-5-phosphomethyl-2-methylpyrimidine | cytosol | 2.7.1.49 | peg.2985 | -
ATP:4-amino-2-methyl-5-phosphomethylpyrimidine phosphotransferase | ATP + 4-Amino-5-phosphomethyl-2-methylpyrimidine <-> ADP + 4-Amino-2-methyl-5-diphosphomethylpyrimidine | cytosol | 2.7.4.7 | peg.2985 | -
2-Methyl-4-amino-5-hydroxymethylpyrimidine-diphosphate:4-methyl-5- | H+ + 4-Methyl-5--2-phosphoethyl-thiazole + 4-Amino-2-methyl-5-diphosphomethylpyrimidine <-> PPi + Thiamine phosphate | cytosol | 2.5.1.3 | peg.2988 | -